AGORA2 Campylobacter jejuni RM1221: Peptide metabolism
Organism: Campylobacter jejuni RM1221
18 reactions and 3 genes.

- L-alanyl-L-aspartate + H2O <=> L-alanine + L-aspartate in the cytosol. Hydrolysis of L-alanyl-L-aspartate (EC 3.4.11.23), encoded by CJE_RS09075 or CJE_RS05080 or CJE_RS05365.
- L-alanyl-L-glutamine + H2O <=> L-alanine + L-glutamine in the cytosol. Hydrolysis of L-alanyl-L-glutamine (EC 3.4.11.23), encoded by CJE_RS09075 or CJE_RS05080 or CJE_RS05365.
- L-alanyl-L-glutamate + H2O <=> L-alanine + L-glutamate in the cytosol. Hydrolysis of L-alanyl-L-glutamate (EC 3.4.11.23), encoded by CJE_RS09075 or CJE_RS05080 or CJE_RS05365.
- L-alanylglycine + H2O <=> L-alanine + Glycine in the cytosol. Hydrolysis of L-alanylglycine (EC 3.4.11.23), encoded by CJE_RS09075 or CJE_RS05080 or CJE_RS05365.
- L-alanyl-L-histidine + H2O <=> L-alanine + L-histidine in the cytosol. Hydrolysis of L-alanyl-L-histidine (EC 3.4.11.23), encoded by CJE_RS09075 or CJE_RS05080 or CJE_RS05365.
- L-alanyl-L-leucine + H2O <=> L-alanine + L-leucine in the cytosol. Hydrolysis of L-alanyl-L-leucine (EC 3.4.11.23), encoded by CJE_RS09075 or CJE_RS05080 or CJE_RS05365.
- L-alanyl-L-threonine + H2O <=> L-alanine + L-threonine in the cytosol. Hydrolysis of L-alanyl-L-threonine (EC 3.4.11.23), encoded by CJE_RS09075 or CJE_RS05080 or CJE_RS05365.
- H2O + L-methionyl-L-alanine <=> L-alanine + L-methionine in the cytosol. Hydrolysis of L-methionyl-L-alanine (EC 3.4.11.23), encoded by CJE_RS09075 or CJE_RS05080 or CJE_RS05365.
- Glycyl-L-methionine + H2O <=> Glycine + L-methionine in the cytosol. Hydrolysis of Glycyl-L-methionine (EC 3.4.11.23), encoded by CJE_RS09075 or CJE_RS05080 or CJE_RS05365.
- Glycyl-L-asparagine + H2O <=> L-asparagine + Glycine in the cytosol. Hydrolysis of Glycyl-L-asparagine (EC 3.4.11.23), encoded by CJE_RS09075 or CJE_RS05080 or CJE_RS05365.
- Glycyl-L-aspartate + H2O <=> L-aspartate + Glycine in the cytosol. Hydrolysis of Glycyl-L-aspartate (EC 3.4.11.23), encoded by CJE_RS09075 or CJE_RS05080 or CJE_RS05365.
- Glycyl-L-glutamine + H2O <=> L-glutamine + Glycine in the cytosol. Hydrolysis of Glycyl-L-glutamine (EC 3.4.11.23), encoded by CJE_RS09075 or CJE_RS05080 or CJE_RS05365.
- Glycyl-L-glutamate + H2O <=> L-glutamate + Glycine in the cytosol. Hydrolysis of Glycyl-L-glutamate (EC 3.4.11.23), encoded by CJE_RS09075 or CJE_RS05080 or CJE_RS05365.
- Glycylleucine + H2O <=> Glycine + L-leucine in the cytosol. Hydrolysis of Glycylleucine (EC 3.4.11.2), encoded by CJE_RS09075 or CJE_RS05080 or CJE_RS05365.
- Glycylphenylalanine + H2O <=> Glycine + L-phenylalanine in the cytosol. Hydrolysis of Glycylphenylalanine (EC 3.4.11.2), encoded by CJE_RS09075 or CJE_RS05080 or CJE_RS05365.
- Glycylproline + H2O <=> Glycine + L-proline in the cytosol. Hydrolysis of Prolylglycine (EC 3.4.13.18), encoded by CJE_RS09075 or CJE_RS05080 or CJE_RS05365.
- Glycyl-L-tyrosine + H2O <=> Glycine + L-tyrosine in the cytosol. Hydrolysis of Glycyl-L-tyrosine (EC 3.4.11.23), encoded by CJE_RS09075 or CJE_RS05080 or CJE_RS05365.
- Gly-Cys + H2O => L-cysteine + Glycine in the cytosol. Gly-Cys aminopeptidase, encoded by CJE_RS09075 or CJE_RS05080 or CJE_RS05365.

Genes: CJE_RS09075, CJE_RS05080, CJE_RS05365